One subsystem of ecoli_k12-draft (kshitijtandon/fisabio-gapseq-workshop), a genome-scale metabolic model of an organism or community that the file does not name: 43 reactions and 11 genes.

- CoA + 3-Oxoadipyl-CoA -> Acetyl-CoA + Succinyl-CoA in the cytosol. Succinyl-CoA:acetyl-CoA C-acyltransferase (EC 2.3.1.16), encoded by NP_415915.1 or NP_416728.1 or NP_416844.1 or NP_417321.2 or YP_026272.1. KEGG R00829; MetaNetX MNXR94967.
- NAD + (S)-3-Hydroxybutyryl-CoA <-> H+ + NADH + Acetoacetyl-CoA in the cytosol. (S)-3-Hydroxybutanoyl-CoA:NAD+ oxidoreductase (EC 1.1.1.35), encoded by NP_415913.1 and (NP_416843.1 or NP_418288.1). KEGG R01975; MetaNetX MNXR100541.
- ATP + CoA + PACT -> PPi + 2 H+ + AMP + Phenylacetyl-CoA in the cytosol. Phenylacetate:CoA ligase (EC 6.2.1.30, 6.2.1.21), encoded by NP_415916.1. KEGG R02539; MetaNetX MNXR102315.
- 3-Hydroxypropanoyl-CoA <-> H2O + Acrylyl-CoA in the cytosol. 3-Hydroxypropionyl-CoA hydro-lyase (EC 4.2.1.17), encoded by (NP_415911.1 or NP_415912.1) and (NP_416843.1 or NP_418288.1). KEGG R03045; MetaNetX MNXR100691.
- 3-Hydroxyisovaleryl-CoA <-> H2O + H+ + Dimethylacryloyl-CoA in the cytosol. 3-Hydroxyisopentyl-CoA hydro-lyase (EC 4.2.1.17), encoded by (NP_415911.1 or NP_415912.1) and (NP_416843.1 or NP_418288.1). KEGG R04137; MetaNetX MNXR97882.
- (S)-3-Hydroxydodecanoyl-CoA <-> H2O + (2E)-Dodecenoyl-CoA in the cytosol. (S)-3-Hydroxydodecanoyl-CoA hydro-lyase (EC 4.2.1.17), encoded by (NP_415911.1 or NP_415912.1) and (NP_416843.1 or NP_418288.1). KEGG R04170; MetaNetX MNXR97890.
- 2-methyl-3-hydroxy-butyryl-CoA <-> H2O + Tiglyl-CoA in the cytosol. (2S,3S)-3-Hydroxy-2-methylbutanoyl-CoA hydro-liase (EC 4.2.1.17), encoded by (NP_415911.1 or NP_415912.1) and (NP_416843.1 or NP_418288.1). KEGG R04204; MetaNetX MNXR97894.
- H2O + H+ + Tiglyl-CoA <-> 3-Hydroxy-2-methyl-butyryl-CoA in the cytosol. Enoyl-CoA-hydratase-1 (EC 4.2.1.17), encoded by (NP_415911.1 or NP_415912.1) and (NP_416843.1 or NP_418288.1).
- H2O + Methacrylyl-CoA <-> (S)-3-Hydroxyisobutyryl-CoA in the cytosol. (S)-3-Hydroxyisobutyryl-CoA hydro-lyase (EC 4.2.1.17), encoded by (NP_415911.1 or NP_415912.1) and (NP_416843.1 or NP_418288.1). MetaNetX MNXR97885.
- NAD + (S)-3-Hydroxyhexadecanoyl-CoA <-> H+ + NADH + 3-Oxopalmitoyl-CoA in the cytosol. (S)-3-Hydroxyhexadecanoyl-CoA:NAD+ oxidoreductase (EC 1.1.1.35), encoded by NP_415913.1 and (NP_416843.1 or NP_418288.1). KEGG R04737; MetaNetX MNXR100548.
- (S)-3-Hydroxyhexadecanoyl-CoA <-> H2O + (2E)-Hexadecenoyl-CoA in the cytosol. (S)-3-Hydroxyhexadecanoyl-CoA hydro-lyase (EC 4.2.1.17), encoded by (NP_415911.1 or NP_415912.1) and (NP_416843.1 or NP_418288.1). KEGG R04738; MetaNetX MNXR97892.
- NAD + (S)-3-Hydroxydodecanoyl-CoA <-> H+ + NADH + 3-Oxododecanoyl-CoA in the cytosol. (S)-3-Hydroxydodecanoyl-CoA:NAD+ oxidoreductase (EC 1.1.1.35), encoded by NP_415913.1 and (NP_416843.1 or NP_418288.1). KEGG R04741; MetaNetX MNXR100546.
- NAD + (S)-Hydroxydecanoyl-CoA <-> H+ + NADH + 3-Oxodecanoyl-CoA in the cytosol. (S)-Hydroxydecanoyl-CoA:NAD+ oxidoreductase (EC 1.1.1.35), encoded by NP_415913.1 and (NP_416843.1 or NP_418288.1). KEGG R04743; MetaNetX MNXR100545.
- (S)-Hydroxydecanoyl-CoA <-> H2O + (2E)-Decenoyl-CoA in the cytosol. (S)-Hydroxydecanoyl-CoA hydro-lyase (EC 4.2.1.17), encoded by (NP_415911.1 or NP_415912.1) and (NP_416843.1 or NP_418288.1). KEGG R04744; MetaNetX MNXR97889.
- NAD + (S)-Hydroxyoctanoyl-CoA <-> H+ + NADH + 3-Oxooctanoyl-CoA in the cytosol. (S)-Hydroxyoctanoyl-CoA:NAD+ oxidoreductase (EC 1.1.1.35), encoded by NP_415913.1 and (NP_416843.1 or NP_418288.1). KEGG R04745; MetaNetX MNXR100544.
- (S)-Hydroxyoctanoyl-CoA <-> H2O + (2E)-Octenoyl-CoA in the cytosol. (S)-Hydroxyoctanoyl-CoA hydro-lyase (EC 4.2.1.17), encoded by (NP_415911.1 or NP_415912.1) and (NP_416843.1 or NP_418288.1). KEGG R04746; MetaNetX MNXR97888.
- NAD + (S)-Hydroxyhexanoyl-CoA <-> H+ + NADH + 3-Oxohexanoyl-CoA in the cytosol. (S)-Hydroxyhexanoyl-CoA:NAD+ oxidoreductase (EC 1.1.1.35), encoded by NP_415913.1 and (NP_416843.1 or NP_418288.1). KEGG R04748; MetaNetX MNXR100543.
- (S)-Hydroxyhexanoyl-CoA <-> H2O + (2E)-Hexenoyl-CoA in the cytosol. (S)-Hydroxyhexanoyl-CoA hydro-lyase (EC 4.2.1.17), encoded by (NP_415911.1 or NP_415912.1) and (NP_416843.1 or NP_418288.1). KEGG R04749; MetaNetX MNXR97886.
- NAD + 3alpha,7alpha,24-Trihydroxy-5beta-cholestanoyl-CoA <-> H+ + NADH + 3alpha,7alpha-Dihydroxy-5beta-24-oxocholestanoyl-CoA in the cytosol. 3alpha,7alpha,24-trihydroxy-5beta-cholestanoyl-CoA:NAD+ oxidoreductase (EC 1.1.1.35), encoded by NP_415913.1 and (NP_416843.1 or NP_418288.1). KEGG R04810; MetaNetX MNXR109134.
- NAD + 3alpha,7alpha,12alpha,24-Tetrahydroxy-5beta-cholestanoyl-CoA <-> H+ + NADH + 3alpha,7alpha,12alpha-Trihydroxy-5beta-24-oxocholestanoyl-CoA in the cytosol. 3alpha,7alpha,12alpha,24-tetrahydroxy-5beta-cholestanoyl-CoA:NAD+ oxidoreductase (EC 1.1.1.35), encoded by NP_415913.1 and (NP_416843.1 or NP_418288.1). KEGG R04812; MetaNetX MNXR109136.
- NAD + (24R,25R)-3alpha,7alpha,12alpha,24-Tetrahydroxy-5beta-cholestan-26- oyl-CoA <-> H+ + NADH + 3alpha,7alpha,12alpha-Trihydroxy-5beta-24-oxocholestanoyl-CoA in the cytosol. 3alpha,7alpha,12alpha,24-tetrahydroxy-5beta-cholestanoyl-CoA:NAD+ oxidoreductase (EC 1.1.1.35), encoded by NP_415913.1 and (NP_416843.1 or NP_418288.1).
- NAD + (Hydroxymethylphenyl)succinyl-CoA <-> H+ + NADH + Benzoylsuccinyl-CoA in the cytosol. (3S)-3-Hydroxyacyl-CoA:NAD+ oxidoreductase (EC 1.1.1.35), encoded by NP_415913.1 and (NP_416843.1 or NP_418288.1). KEGG R05575; MetaNetX MNXR109693.
- H2O + cis-2-Methyl-5-isopropylhexa-2,5-dienoyl-CoA <-> 3-Hydroxy-2,6-dimethyl-5-methylene-heptanoyl-CoA in the cytosol. cis-2-Methyl-5-isopropylhexa-2,5-dienoyl-CoA hydro-lyase (EC 4.2.1.17), encoded by (NP_415911.1 or NP_415912.1) and (NP_416843.1 or NP_418288.1). KEGG R06411; MetaNetX MNXR110228.
- H2O + trans-2-Methyl-5-isopropylhexa-2,5-dienoyl-CoA <-> 3-Hydroxy-2,6-dimethyl-5-methylene-heptanoyl-CoA in the cytosol. trans-2-Methyl-5-isopropylhexa-2,5-dienoyl-CoA hydro-lyase (EC 4.2.1.17), encoded by (NP_415911.1 or NP_415912.1) and (NP_416843.1 or NP_418288.1). KEGG R06412; MetaNetX MNXR110229.
- H+ + NADH + 3-Oxoadipyl-CoA -> NAD + (3S)-3-Hydroxyadipyl-CoA in the cytosol. (S)-3-hydroxyacyl-CoA:NAD+ oxidoreductase (EC 1.1.1.35), encoded by NP_415913.1 and (NP_416843.1 or NP_418288.1). KEGG R06941; MetaNetX MNXR100555.
- H2O + 5-Carboxy-2-pentenoyl-CoA <-> H+ + (3S)-3-Hydroxyadipyl-CoA in the cytosol. (3S)-3-hydroxyacyl-CoA hydro-lyase (EC 4.2.1.17), encoded by (NP_415911.1 or NP_415912.1) and (NP_416843.1 or NP_418288.1). MetaNetX MNXR110666.
- NAD + (S)-3-Hydroxyacyl-CoA <-> H+ + NADH + 3-Oxoacyl-CoA in the cytosol. (3S)-3-Hydroxyacyl-CoA:NAD+ oxidoreductase (EC 1.1.1.35), encoded by NP_415913.1 and (NP_416843.1 or NP_418288.1). KEGG R01778; MetaNetX MNXR100551.
- (S)-3-Hydroxyacyl-CoA <-> H2O + trans-2-Enoyl-CoA in the cytosol. (3S)-3-Hydroxyacyl-CoA hydro-lyase (EC 4.2.1.17), encoded by (NP_415911.1 or NP_415912.1) and (NP_416843.1 or NP_418288.1). KEGG R02685; MetaNetX MNXR107667.
- (R)-3-Hydroxyacyl-CoA <-> H2O + cis-2,3-Dehydroacyl-CoA in the cytosol. (3R)-3-Hydroxyacyl-CoA hydro-lyase (EC 4.2.1.17), encoded by (NP_415911.1 or NP_415912.1) and (NP_416843.1 or NP_418288.1). KEGG R03224; MetaNetX MNXR108030.
- H+ + NADH + 3-Oxotetradecanoyl-CoA -> NAD + (S)-3-Hydroxytetradecanoyl-CoA in the cytosol. (S)-3-Hydroxytetradecanoyl-CoA:NAD+ oxidoreductase (EC 1.1.1.35), encoded by NP_415913.1 and (NP_416843.1 or NP_418288.1). KEGG R04739; MetaNetX MNXR100547.
- (S)-3-Hydroxytetradecanoyl-CoA <-> H2O + (2E)-Tetradecenoyl-CoA in the cytosol. (S)-3-Hydroxytetradecanoyl-CoA hydro-lyase (EC 4.2.1.17), encoded by (NP_415911.1 or NP_415912.1) and (NP_416843.1 or NP_418288.1). KEGG R04740; MetaNetX MNXR97891.
- 3-Hydroxy-OPC8-CoA <-> H2O + trans-2-Enoyl-OPC8-CoA in the cytosol. rxn07679 (EC 4.2.1.17), encoded by (NP_415911.1 or NP_415912.1) and (NP_416843.1 or NP_418288.1). KEGG R07889; MetaNetX MNXR111472.
- NAD + 3-Hydroxy-OPC8-CoA <-> H+ + NADH + 3-Oxo-OPC8-CoA in the cytosol. rxn07680 (EC 1.1.1.35), encoded by NP_415913.1 and (NP_416843.1 or NP_418288.1). KEGG R07890; MetaNetX MNXR111473.
- 3-Hydroxy-OPC6-CoA <-> H2O + trans-2-Enoyl-OPC6-CoA in the cytosol. rxn07683 (EC 4.2.1.17), encoded by (NP_415911.1 or NP_415912.1) and (NP_416843.1 or NP_418288.1). KEGG R07893; MetaNetX MNXR111476.
- NAD + 3-Hydroxy-OPC6-CoA <-> H+ + NADH + 3-Oxo-OPC6-CoA in the cytosol. rxn07684 (EC 1.1.1.35), encoded by NP_415913.1 and (NP_416843.1 or NP_418288.1). KEGG R07894; MetaNetX MNXR111477.
- 3-Hydroxy-OPC4-CoA <-> H2O + trans-2-Enoyl-OPC4-CoA in the cytosol. rxn07687 (EC 4.2.1.17), encoded by (NP_415911.1 or NP_415912.1) and (NP_416843.1 or NP_418288.1). KEGG R07897; MetaNetX MNXR111480.
- NAD + 3-Hydroxy-OPC4-CoA <-> H+ + NADH + 3-Oxo-OPC4-CoA in the cytosol. rxn07688 (EC 1.1.1.35), encoded by NP_415913.1 and (NP_416843.1 or NP_418288.1). KEGG R07898; MetaNetX MNXR111481.
- H2O + (2E)-5-Methylhexa-2,4-dienoyl-CoA <-> 3-Hydroxy-5-methylhex-4-enoyl-CoA in the cytosol. 3-hydroxy-5-methylhex-4-enoyl-CoA hydro-lyase (EC 4.2.1.17), encoded by (NP_415911.1 or NP_415912.1) and (NP_416843.1 or NP_418288.1). KEGG R08093; MetaNetX MNXR111672.
- NAD + 3-Hydroxy-5-methylhex-4-enoyl-CoA <-> H+ + NADH + 5-Methyl-3-oxo-4-hexenoyl-CoA in the cytosol. 3-hydroxy-5-methylhex-4-enoyl-CoA:NAD+ oxidoreductase (EC 1.1.1.35), encoded by NP_415913.1 and (NP_416843.1 or NP_418288.1). KEGG R08094; MetaNetX MNXR111673.
- (S)-3-Hydroxyoctadecanoyl-CoA <-> H2O + (2E)-Octadecenoyl-CoA in the cytosol. 3-hydroxyacyl-CoA dehydratase (3-hydroxyoctadecanoyl-CoA) (EC 4.2.1.17), encoded by (NP_415911.1 or NP_415912.1) and (NP_416843.1 or NP_418288.1).
- NAD + (S)-3-Hydroxyoctadecanoyl-CoA -> H+ + NADH + 3-Oxostearoyl-CoA in the cytosol. 3-hydroxyacyl-CoA dehydrogenase (3-oxooctadecanoyl-CoA) (EC 1.1.1.35), encoded by NP_415913.1 and (NP_416843.1 or NP_418288.1).
- H2O + H+ + Methacrylyl-CoA <-> 3-Hydroxyisobutyryl-CoA in the cytosol. Enoyl-CoA hydratase (EC 4.2.1.17), encoded by (NP_415911.1 or NP_415912.1) and (NP_416843.1 or NP_418288.1).
- NAD + (2R)-3-hydroxy-2-methylpropanoate <-> H+ + NADH + (2S)-2-methyl-3-oxopropanoate in the cytosol. 3-Hydroxy-2-methylpropanoate:NAD+ oxidoreductase (EC 1.1.1.35), encoded by NP_415913.1 and (NP_416843.1 or NP_418288.1).

Subsystem: phenylacetate degradation I (aerobic)